One subsystem of AGORA 1.03 Desulfovibrio piger ATCC 29098, a genome-scale metabolic model of Desulfovibrio piger ATCC 29098: 4 reactions and 5 genes.

1. 3-deoxy-manno-octulosonate cytidylyltransferase, EC 2.7.7.38
   CTP + 3-Deoxy-D-manno-2-octulosonate -> CMP-3-deoxy-D-manno-octulosonate + Diphosphate  (cytosol)
   Genes: 411464.8.peg.1283 or 411464.8.peg.2358

2. 3-deoxy-D-manno-octulosonic-acid 8-phosphate synthease, reversible
   D-Arabinose 5-phosphate + H2O + Phosphoenolpyruvate <-> 3-Deoxy-D-manno-octulosonate 8-phosphate + phosphate  (cytosol)
   Genes: 411464.8.peg.1284

3. sedoheptulose 7-phosphate isomerase (reversible)
   Sedoheptulose 7-phosphate <-> D-Glycero-D-manno-heptose 7-phosphate  (cytosol)
   Genes: 411464.8.peg.1070

4. dTDP-4-dehydrorhamnose reductase, reversible
   dTDP-4-dehydro-6-deoxy-L-mannose(2-) + H+ + NADPH <-> dTDP-L-rhamnose + NADP+  (cytosol)
   Genes: 411464.8.peg.1939

Subsystem: Lipopolysaccharide biosynthesis